One subsystem of Methanosarcina_barkeri_str._fusaro_SEED_model (yw595/SEED), a genome-scale metabolic model of Methanosarcina barkeri str. Fusaro: 3 reactions and 1 gene.
The model file names no subsystems; reactions are grouped by the subsystem or pathway that their identifiers have in BiGG, VMH, KEGG or MetaCyc, so a group may be only a fragment of its pathway.

1. L-Isoleucine:2-oxoglutarate aminotransferase, EC 2.6.1.42
   2-Oxoglutarate + L-Isoleucine <=> L-Glutamate + 3MOP  (cytosol)
   Genes: MBd4755

2. L-Leucine:2-oxoglutarate aminotransferase, EC 2.6.1.6
   2-Oxoglutarate + L-Leucine <=> L-Glutamate + 4MOP  (cytosol)
   Genes: MBd4755

3. L-Valine:2-oxoglutarate aminotransferase, EC 2.6.1.6
   2-Oxoglutarate + L-Valine <=> L-Glutamate + 3-Methyl-2-oxobutanoate  (cytosol)
   Genes: MBd4755

Subsystem: Valine, leucine and isoleucine degradation